AGORA2 Bacillus cereus IS845 00: Lipopolysaccharide biosynthesis
Organism: Bacillus cereus IS845 00
3 reactions and 5 genes.

- D-Glycero-D-manno-heptose 1,7-bisphosphate + H2O -> D-Glycero-D-manno-heptose 1-phosphate + phosphate in the cytosol. D-glycero-D-manno-heptose 1,7-bisphosphate phosphatase (EC 3.1.3.82, 3.1.3.83), encoded by IGS_RS21115 or IGS_RS27505. MetaNetX MNXR2786.
- CTP + 3-Deoxy-D-manno-2-octulosonate -> CMP-3-deoxy-D-manno-octulosonate + Diphosphate in the cytosol. 3-deoxy-manno-octulosonate cytidylyltransferase (EC 2.7.7.38), encoded by IGS_RS13640 or WP_000813584.1. MetaNetX MNXR69298.
- dTDP-4-dehydro-6-deoxy-L-mannose(2-) + H+ + NADPH <-> dTDP-L-rhamnose + NADP+ in the cytosol. dTDP-4-dehydrorhamnose reductase, reversible (EC 1.1.1.133), encoded by IGS_RS23195 or IGS_RS23195. MetaNetX MNXR69950.

Genes: IGS_RS21115, IGS_RS27505, IGS_RS13640, WP_000813584.1, IGS_RS23195